SRR9220730.asm1 (Gibbons-Lab/2021_microbiome_course_data): Glyoxylate and dicarboxylate metabolism
Organism: an organism or community that the file does not name
4 reactions and 4 genes.
The model file names no subsystems; reactions are grouped by the subsystem or pathway that their identifiers have in BiGG, VMH, KEGG or MetaCyc, so a group may be only a fragment of its pathway.

1. 2-dehydro-3-deoxy-phosphogluconate aldolase (DDPGA), EC 4.1.3.16, 4.1.3.42
   4 Hydroxy 2 oxoglutarate <-> Glyoxylate + Pyruvate  (cytosol)

2. Glyoxylate oxidase (GLXO1)
   Glyoxylate + H2O + NAD+ -> 2 H+ + NADH + Oxalate  (cytosol)
   Genes: k141_48_17 or k141_58_131

3. Serine-glyoxilate aminotransferase (SPT_syn), EC 2.6.1.45
   Glyoxylate + L-Serine <-> Glycine + Hydroxypyruvate  (cytosol)

4. (3R)-3-Hydroxybutanoyl-CoA hydro-lyase (HBCHLR), EC 4.2.1.55
   (R)-3-Hydroxybutyryl-CoA <-> Crotonoyl-CoA + H2O  (cytosol)
   Genes: k141_25_131 or k141_25_132